EMBL GEMs Bifidobacterium gallicum DSM 20093 LMG 11596: Methylglyoxal Metabolism
Organism: Bifidobacterium gallicum DSM 20093 LMG 11596
4 reactions and 4 genes.
The model file names no subsystems; reactions are grouped by the subsystem or pathway that their identifiers have in BiGG, VMH, KEGG or MetaCyc, so a group may be only a fragment of its pathway.

- H+ + D-Lactaldehyde + NADH <=> (R)-Propane-1,2-diol + NAD+ in the cytosol. Lacaldehyde reductase (R-propane-1,2-diol forming) (EC 1.1.1.77), encoded by WP_006294017.1.
- Dihydroxyacetone phosphate => Methylglyoxal + Phosphate in the cytosol. Methylglyoxal synthase (EC 4.2.3.3), encoded by WP_006295230.1 (can also be spontaneous).
- H+ + Methylglyoxal + NADPH => Acetol + NADP+ in the cytosol. Aldose reductase (methylglyoxal) (EC 1.1.1.-), encoded by WP_006294906.1 or WP_006295748.1.
- H+ + Methylglyoxal + NADPH => L-Lactaldehyde + NADP+ in the cytosol. L-Lactaldehyde:NADP+ 1-oxidoreductase (EC 1.2.1.49), no gene assigned.